One subsystem of SRR9275259.asm1 (Gibbons-Lab/2021_microbiome_course_data), a genome-scale metabolic model of an organism or community that the file does not name: 14 reactions and 13 genes.
The model file names no subsystems; reactions are grouped by the subsystem or pathway that their identifiers have in BiGG, VMH, KEGG or MetaCyc, so a group may be only a fragment of its pathway.

reaction | equation | compartment | EC | gene rule | PMID
Sedoheptulose 1,7-bisphosphate D-glyceraldehyde-3-phosphate-lyase | Sedoheptulose 1,7-bisphosphate ⇌ Dihydroxyacetone phosphate + D-Erythrose 4-phosphate | cytosol | 4.1.2.13 | k141_76_56 | -
Transaldolase | Glyceraldehyde 3-phosphate + Sedoheptulose 7-phosphate ⇌ D-Erythrose 4-phosphate + D-Fructose 6-phosphate | cytosol | 2.2.1.2 | k141_1643_112 | -
Transketolase | D-Erythrose 4-phosphate + D-Xylulose 5-phosphate ⇌ D-Fructose 6-phosphate + Glyceraldehyde 3-phosphate | cytosol | 2.2.1.1 | k141_1643_113 | -
Transketolase | Alpha-D-Ribose 5-phosphate + D-Xylulose 5-phosphate ⇌ Glyceraldehyde 3-phosphate + Sedoheptulose 7-phosphate | cytosol | 2.2.1.1 | k141_1643_113 | -
Glucose 6-phosphate dehydrogenase | D-Glucose 6-phosphate + NADP+ ⇌ 6-phospho-D-glucono-1,5-lactone + H+ + NADPH | cytosol | 1.1.1.363, 1.1.1.49 | k141_183_140 | -
6-phosphogluconolactonase | 6-phospho-D-glucono-1,5-lactone + H2O → 6-Phospho-D-gluconate + H+ | cytosol | 3.1.1.31 | k141_1464_181 or k141_183_140 or k141_183_142 or k141_391_2 | -
6-phosphogluconate dehydratase | 6-Phospho-D-gluconate → 2-Dehydro-3-deoxy-D-gluconate 6-phosphate + H2O | cytosol | 4.2.1.12 | k141_1464_238 | -
2-dehydro-3-deoxy-phosphogluconate aldolase | 2-Dehydro-3-deoxy-D-gluconate 6-phosphate → Glyceraldehyde 3-phosphate + Pyruvate | cytosol | 4.1.2.14, 4.1.2.55 | - | -
Phosphogluconate dehydrogenase | 6-Phospho-D-gluconate + NADP+ → CO2 + NADPH + D-Ribulose 5-phosphate | cytosol | 1.1.1.351, 1.1.1.44 | k141_183_144 | -
Ribulose 5-phosphate 3-epimerase | D-Ribulose 5-phosphate ⇌ D-Xylulose 5-phosphate | cytosol | 5.1.3.1 | k141_1612_22 | -
Phosphoketolase (xylulose-5-phosphate utilizing) | Phosphate + D-Xylulose 5-phosphate → Acetyl phosphate + Glyceraldehyde 3-phosphate + H2O | cytosol | - | k141_1464_389 | -
Ribose-5-phosphate isomerase | Alpha-D-Ribose 5-phosphate ⇌ D-Ribulose 5-phosphate | cytosol | 5.3.1.6 | k141_183_124 | -
Glucose 6 phosphate isomerase | D-Glucose 6-phosphate ⇌ Beta D glucose 6 phosphate | cytosol | 5.1.3.15, 5.3.1.9 | k141_598_162 | -
Beta-D-Glucose-6-phosphate NADP+ 1-oxoreductase | Beta D glucose 6 phosphate + NADP+ → 6-phospho-D-glucono-1,5-lactone + H+ + NADPH | cytosol | 1.1.1.363, 1.1.1.49 | k141_183_140 | -

Subsystem: Pentose phosphate pathway